Cardiolipin Biosynthesis CL(15:0/i-16:0/i-21:0/23:0) (SMP0223139)

Organism: Homo sapiens
Category: Metabolite Pathway / Metabolic

Summary:
Cardiolipin (CL) is an important component of the inner mitochondrial membrane where it constitutes about 20% of the total lipid composition. It is essential for the optimal function of numerous enzymes that are involved in mitochondrial energy metabolism (Wikipedia). Cardiolipin biosynthesis occurs mainly in the mitochondria, but there also exists an alternative synthesis route for CDP-diacylglycerol that takes place in the endoplasmic reticulum. This second route may supplement this pathway. All membrane-localized enzymes are coloured dark green in the image. First, dihydroxyacetone phosphate (or glycerone phosphate) from glycolysis is used by the cytosolic enzyme glycerol-3-phosphate dehydrogenase [NAD(+)] to synthesize sn-glycerol 3-phosphate. Second, the mitochondrial outer membrane enzyme glycerol-3-phosphate acyltransferase esterifies an acyl-group to the sn-1 position of sn-glycerol 3-phosphate to form 1-acyl-sn-glycerol 3-phosphate (lysophosphatidic acid or LPA). Third, the enzyme 1-acyl-sn-glycerol-3-phosphate acyltransferase converts LPA into phosphatidic acid (PA or 1,2-diacyl-sn-glycerol 3-phosphate) by esterifying an acyl-group to the sn-2 position of the glycerol backbone. PA is then transferred to the inner mitochondrial membrane to continue cardiolipin synthesis. Fourth, magnesium-dependent phosphatidate cytidylyltransferase catalyzes the conversion of PA into CDP-diacylglycerol. Fifth, CDP-diacylglycerol--glycerol-3-phosphate 3-phosphatidyltransferase synthesizes phosphatidylglycerophosphate (PGP). Sixth, phosphatidylglycerophosphatase and protein-tyrosine phosphatase dephosphorylates PGP to form phosphatidylglycerol (PG). Last, cardiolipin synthase catalyzes the synthesis of cardiolipin by transferring a phosphatidyl group from a second CDP-diacylglycerol to PG. It requires a divalent metal cation cofactor.

Reactions among these elements:
1. Dihydroxyacetone phosphate + NADH => Glycerol 3-phosphate + NAD; enzyme: Glycerol-3-phosphate dehydrogenase [NAD(+)], cytoplasmic (GPD1)
2. CDP-DG(15:0/15:0) + Glycerol 3-phosphate => PGP(15:0/15:0) + Cytidine monophosphate; enzyme: CDP-diacylglycerol--glycerol-3-phosphate 3-phosphatidyltransferase, mitochondrial

Proteins:
Glycerol-3-phosphate dehydrogenase [NAD(+)], cytoplasmic (GPD1, P21695); 1-Acyl-sn-glycerol-3-phosphate acyltransferase epsilon (AGPAT5, Q9NUQ2); Phosphatidate cytidylyltransferase 2 (CDS2, O95674); CDP-diacylglycerol--glycerol-3-phosphate 3-phosphatidyltransferase, mitochondrial (PGS1, Q32NB8); Phosphatidylglycerophosphatase and protein-tyrosine phosphatase 1 (PTPMT1, Q8WUK0); Cardiolipin synthase (CRLS1, Q9UJA2); Glycerol-3-phosphate acyltransferase

Genes in the diagram:
GPAM

Metabolites:
CDP-DG(15:0/15:0); Coenzyme A; Cytidine monophosphate; Cytidine triphosphate; Dihydroxyacetone phosphate; Glycerol 3-phosphate; Hydrogen Ion; LysoPA(15:0/0:0); NAD; NADH; Oleoyl-CoA; PA(15:0/15:0); PG(16:0/16:0); PGP(15:0/15:0); Phosphate; Pyrophosphate; Tetradecanoyl-CoA ; Water

References:
PMID 16678169, PMID 21173190, PMID 22409430, PMID 18238778, PMID 24549054, PMID 7772607, PMID 14702039, PMID 17974005